A KEGG organism pathway
Organism: Pseudonocardia sp. EC080610-09 (Prokaryotes > Bacteria > Actinomycetota > Pseudonocardia)
Genes are placed on KEGG's reference pathway by orthology. The organism may not use every step.

[Reactions]
* 2,5-Dioxopentanoate => 2-Oxoglutarate. 2,5-Dioxopentanoate + NADP+ + H2O <=> 2-Oxoglutarate + NADPH + H+ (R00264, EC 1.2.1.26). Catalysed by 2,5-dioxopentanoate dehydrogenase: AD006_04375.
* D-Arginine => 5-Guanidino-2-oxopentanoate. D-Arginine + Acceptor + H2O <=> 5-Guanidino-2-oxopentanoate + Ammonia + Reduced acceptor (R11018, EC 1.4.99.6). Catalysed by D-arginine dehydrogenase: AD006_14725.
* cis-4-Hydroxy-D-proline => 1-Pyrroline-4-hydroxy-2-carboxylate. cis-4-Hydroxy-D-proline + Oxygen <=> 1-Pyrroline-4-hydroxy-2-carboxylate + Hydrogen peroxide (R04221, EC 1.4.3.3). Catalysed by D-amino-acid oxidase: AD006_08570.
* D-Arginine => D-Ornithine. D-Arginine + H2O <=> D-Ornithine + Urea (R02458, EC 3.5.3.10). Catalysed by guanidinobutyrase / D-arginase: AD006_22040.
* D-Ornithine => 5-Amino-2-oxopentanoic acid. D-Ornithine + H2O + Oxygen <=> 5-Amino-2-oxopentanoic acid + Ammonia + Hydrogen peroxide (R02457, EC 1.4.3.3). Catalysed by D-amino-acid oxidase: AD006_08570.
* D-Arginine => 5-Guanidino-2-oxopentanoate. D-Arginine + H2O + Oxygen <=> 5-Guanidino-2-oxopentanoate + Ammonia + Hydrogen peroxide (R02923, EC 1.4.3.3). Catalysed by D-amino-acid oxidase: AD006_08570.
* L-Alanine <=> D-Alanine (R00401, EC 5.1.1.1). Catalysed by alanine racemase: AD006_09670.
* D-Alanine => D-Alanyl-D-alanine. ATP + 2 D-Alanine <=> ADP + Orthophosphate + D-Alanyl-D-alanine (R01150, EC 6.3.2.4). Catalysed by D-alanine-D-alanine ligase: AD006_26540, AD006_05600.
* D-Glutamine => D-Glutamate. D-Glutamine + H2O <=> D-Glutamate + Ammonia (R01579, EC 3.5.1.2). Catalysed by glutaminase: AD006_18880, AD006_18885; phosphoribosylformylglycinamidine synthase subunit PurQ / glutaminase: AD006_03465.
* D-Glutamate => UDP-N-acetylmuramoyl-L-alanyl-D-glutamate. ATP + UDP-N-acetylmuramoyl-L-alanine + D-Glutamate <=> ADP + Orthophosphate + UDP-N-acetylmuramoyl-L-alanyl-D-glutamate (R02783, EC 6.3.2.9). Catalysed by UDP-N-acetylmuramoylalanine--D-glutamate ligase: murD (AD006_23210).
* N-Acetyl-D-glutamate <=> N-Acetyl-L-glutamate (R13097, EC 5.1.1.25). Catalysed by L-Ala-D/L-Glu epimerase / N-acetyl-D-glutamate racemase: AD006_20735.
* L-Glutamate <=> D-Glutamate (R00260, EC 5.1.1.3). Catalysed by glutamate racemase: AD006_27620.
* L-Proline <=> D-Proline (R01255, EC 5.1.1.4). Catalysed by proline racemase: AD006_29875.
* D-Proline => 1-Pyrroline-2-carboxylate. D-Proline + Oxygen <=> 1-Pyrroline-2-carboxylate + Hydrogen peroxide (R02894, EC 1.4.3.3). Catalysed by D-amino-acid oxidase: AD006_08570.
* LL-2,6-Diaminoheptanedioate <=> meso-2,6-Diaminoheptanedioate (R02735, EC 5.1.1.7). Catalysed by diaminopimelate epimerase: AD006_25480.
* meso-2,6-Diaminoheptanedioate => L-Lysine. meso-2,6-Diaminoheptanedioate <=> L-Lysine + CO2 (R00451, EC 4.1.1.20). Catalysed by diaminopimelate decarboxylase: AD006_10845, AD006_11285.

Name of this pathway: D-Amino acid metabolism - Pseudonocardia sp. EC080610-09
KEGG pathway pseq00470
Class: Metabolism > Metabolism of other amino acids
